Pyrimidine metabolism in an organism or community that the file does not name
Subsystem of bc1009 (lanl/metconsin), a genome-scale metabolic model of an organism or community that the file does not name. It holds 10 reactions and 2 genes.
The model file names no subsystems; reactions are grouped by the subsystem or pathway that their identifiers have in BiGG, VMH, KEGG or MetaCyc, so a group may be only a fragment of its pathway.

1. uracil hydro-lyase (adding D-ribose 5-phosphate;pseudouridine-5'-phosphate-forming) (rxn00776_c0), EC 4.2.1.70, 3.2.-.-
   Uracil + ribose-5-phosphate -> H2O + Pseudouridine 5'-phosphate  (cytosol)
   Genes: BBIDGCOI_02484
   Rhea 18340; KEGG R01055; MetaNetX MNXR106808

2. R09982 (rxn16828_c0)
   (2Z)-3-aminoprop-2-enoate -> (2Z)-3-aminoprop-2-eneperoxoic acid  (cytosol)
   Genes: BBIDGCOI_05662
   KEGG R09982; MetaNetX MNXR113373

3. ATP:deoxycitidine 5'-phosphotransferase (rxn01220_c0), EC 2.7.1.145, 2.7.1.74
   ATP + Deoxycytidine -> ADP + H+ + dCMP  (cytosol)
   Rhea 46043; KEGG R01666; MetaNetX MNXR95433

4. ATP:dCMP phosphotransferase (rxn01219_c0), EC 2.7.4.25, 2.7.4.14
   dCMP + ATP + H+ -> dCDP + ADP  (cytosol)
   Rhea 25097, 25095; KEGG R01665; MetaNetX MNXR97053

5. ATP:dCDP phosphotransferase (rxn01673_c0), EC 2.7.4.6
   ATP + dCDP -> dCTP + ADP  (cytosol)
   Rhea 27679, 27681; KEGG R02326; MetaNetX MNXR101939

6. UDP-glucose glucophosphohydrolase (rxn00212_c0), EC 3.6.1.45, 3.6.1.8, 3.6.1.9
   2 H+ + UMP + Glucose-1-phosphate -> UDP-glucose + H2O  (cytosol)
   KEGG R00287; MetaNetX MNXR105070

7. ATP:UDP phosphotransferase (rxn00117_c0), EC 2.7.4.6
   UDP + ATP -> ADP + UTP  (cytosol)
   Rhea 25099, 25101; KEGG R00156; MetaNetX MNXR101935

8. ATP:dTDP phosphotransferase (rxn01512_c0), EC 2.7.4.6
   dTDP + ATP -> TTP + ADP  (cytosol)
   Rhea 27685, 27683; KEGG R02093; MetaNetX MNXR141917, MNXR101937

9. ATP:CMP phosphotransferase (rxn00364_c0), EC 2.7.4.25, 2.7.4.14
   H+ + ATP + CMP -> ADP + CDP  (cytosol)
   Rhea 11601, 11603; KEGG R00512; MetaNetX MNXR97047

10. ATP:CDP phosphotransferase (rxn00409_c0), EC 2.7.4.6
   ATP + CDP -> ADP + CTP  (cytosol)
   Rhea 25240, 25238; KEGG R00570; MetaNetX MNXR101936